70255.0 (lanl/friendlyNets): Citrate cycle (TCA cycle)
Organism: Staphylococcus condimenti
13 reactions and 12 genes.
The model file names no subsystems; reactions are grouped by the subsystem or pathway that their identifiers have in BiGG, VMH, KEGG or MetaCyc, so a group may be only a fragment of its pathway.

1. Pyruvate:carbon-dioxide ligase (ADP-forming), EC 6.4.1.1
   ATP + Pyruvate + H2CO3 => ADP + Phosphate + Oxaloacetate + H+  (cytosol)
   Genes: EL167_RS08945 [WP_047132427.1]

2. (S)-malate:NAD+ oxidoreductase, EC 1.1.1.299, 1.1.1.37
   NAD + L-Malate <=> NADH + Oxaloacetate + H+  (cytosol)
   Genes: mdh [WP_047132748.1]

3. acetyl-CoA:oxaloacetate C-acetyltransferase (thioester-hydrolysing), EC 2.3.3.1, 2.3.3.16, 2.3.3.3
   H2O + Acetyl-CoA + Oxaloacetate => CoA + H+ + Citrate  (cytosol)
   Genes: EL167_RS05905 [WP_047131876.1]

4. citrate hydro-lyase (cis-aconitate-forming), EC 4.2.1.3, 4.2.1.4
   Citrate <=> H2O + cis-Aconitate  (cytosol)
   Genes: acnA [WP_047131157.1]

5. isocitrate hydro-lyase (cis-aconitate-forming), EC 4.2.1.3
   Isocitrate <=> cis-Aconitate + H2O  (cytosol)
   Genes: acnA [WP_047131157.1]

6. Succinate:CoA ligase (ADP-forming), EC 6.2.1.5
   ATP + CoA + Succinate => ADP + Phosphate + Succinyl-CoA  (cytosol)
   Genes: sucD [WP_047131250.1] and sucC [WP_047131251.1]

7. succinyl-CoA:enzyme N6-(dihydrolipoyl)lysine S-succinyltransferase, EC 2.3.1.61
   Succinyl-CoA + Dihydrolipoamide <=> CoA + S-Succinyldihydrolipoamide  (cytosol)
   Genes: odhB [WP_047131097.1]

8. 3-Carboxy-1-hydroxypropyl-ThPP:lipoamde, EC 1.2.4.2
   3-Carboxy-1-hydroxypropyl-ThPP + Lipoamide <=> S-Succinyldihydrolipoamide + TPP  (cytosol)
   Genes: EL167_RS07105 [WP_047131096.1]

9. 2-Oxoglutarate:Thiamin diphosphate 2-oxidoreductase(decarboxylating, EC 1.2.4.2
   2-Oxoglutarate + TPP + H+ => CO2 + 3-Carboxy-1-hydroxypropyl-ThPP  (cytosol)
   Genes: EL167_RS07105 [WP_047131096.1]

10. (S)-malate hydro-lyase (fumarate-forming), EC 4.2.1.2
   L-Malate <=> H2O + Fumarate  (cytosol)
   Genes: fumC [WP_047132971.1]

11. Isocitrate:NADP+ oxidoreductase (decarboxylating), EC 1.1.1.42
   Isocitrate + NADP <=> NADPH + H+ + Oxalosuccinate  (cytosol)
   Genes: icd [WP_047131875.1]

12. oxalosuccinate carboxy-lyase (2-oxoglutarate-forming), EC 1.1.1.42, 4.1.1.-
   Oxalosuccinate + H+ => 2-Oxoglutarate + CO2  (cytosol)
   Genes: icd [WP_047131875.1]

13. 2-oxoglutarate:ferredoxin oxidoreductase (decarboxylating), EC 1.2.7.3
   CoA + 2-Oxoglutarate + 2 Oxidizedferredoxin => CO2 + H+ + Succinyl-CoA + 2 Reducedferredoxin  (cytosol)
   Genes: EL167_RS07685 [WP_047131207.1] or EL167_RS07690 [WP_047131208.1] or EL167_RS07690 [WP_047131208.1]